One subsystem of GCA_025147325.1 (dienerlab/2026_strain_course), a genome-scale metabolic model of an organism or community that the file does not name: 8 reactions and 9 genes.

- ATP + L-Aspartate <-> ADP + 4-Phospho-L-aspartate in the cytosol. ATP:L-aspartate 4-phosphotransferase (EC 2.7.2.4), encoded by CP102262_1_1069 or CP102262_1_1927 or CP102262_1_251.
- Phosphate + NADP + L-Aspartate4-semialdehyde <-> H+ + NADPH + 4-Phospho-L-aspartate in the cytosol. L-Aspartate-4-semialdehyde:NADP+ oxidoreductase (phosphorylating) (EC 1.2.1.11), encoded by CP102262_1_913.
- Pyruvate + L-Aspartate4-semialdehyde -> H+ + H2O + (2S,4S)-4-Hydroxy-2,3,4,5-tetrahydrodipicolinate in the cytosol. L-Aspartate-4-semialdehyde hydro-lyase (adding pyruvate and cyclizing) (EC 4.3.3.7), encoded by CP102262_1_2272.
- H+ + NADH + (2S,4S)-4-Hydroxy-2,3,4,5-tetrahydrodipicolinate -> H2O + NAD + tetrahydrodipicolinate in the cytosol. 2,3,4,5-Tetrahydrodipicolinate:NAD+ oxidoreductase (EC 1.17.1.8), no gene assigned.
- H+ + NADPH + (2S,4S)-4-Hydroxy-2,3,4,5-tetrahydrodipicolinate -> H2O + NADP + tetrahydrodipicolinate in the cytosol. 2,3,4,5-Tetrahydrodipicolinate:NADP+ oxidoreductase (EC 1.17.1.8), no gene assigned.
- LL-2,6-Diaminopimelate <-> meso-2,6-Diaminopimelate in the cytosol. LL-2,6-Diaminoheptanedioate 2-epimerase (EC 5.1.1.7), encoded by CP102262_1_2183.
- H+ + meso-2,6-Diaminopimelate -> CO2 + L-Lysine in the cytosol. meso-2,6-diaminoheptanedioate carboxy-lyase (L-lysine-forming) (EC 4.1.1.20), encoded by CP102262_1_1928.
- 2-Oxoglutarate + N-Succinyl-L-2,6-diaminopimelate <-> L-Glutamate + N-Succinyl-L-2-amino-6-oxopimelate in the cytosol. N-Succinyl-L-2,6-diaminoheptanedioate:2-oxoglutarate amino-transferase (EC 2.6.1.17), encoded by CP102262_1_2576 or CP102262_1_990.

Subsystem: L-lysine biosynthesis I